Cardiolipin Biosynthesis CL(12:0/i-12:0/a-13:0/14:0) (SMP0267223)

Organism: Mus musculus
Category: Metabolite Pathway / Metabolic

Description:
Cardiolipin (CL) is an important component of the inner mitochondrial membrane where it constitutes about 20% of the total lipid composition. It is essential for the optimal function of numerous enzymes that are involved in mitochondrial energy metabolism (Wikipedia). Cardiolipin biosynthesis occurs mainly in the mitochondria, but there also exists an alternative synthesis route for CDP-diacylglycerol that takes place in the endoplasmic reticulum. This second route may supplement this pathway. All membrane-localized enzymes are coloured dark green in the image. First, dihydroxyacetone phosphate (or glycerone phosphate) from glycolysis is used by the cytosolic enzyme glycerol-3-phosphate dehydrogenase [NAD(+)] to synthesize sn-glycerol 3-phosphate. Second, the mitochondrial outer membrane enzyme glycerol-3-phosphate acyltransferase esterifies an acyl-group to the sn-1 position of sn-glycerol 3-phosphate to form 1-acyl-sn-glycerol 3-phosphate (lysophosphatidic acid or LPA). Third, the enzyme 1-acyl-sn-glycerol-3-phosphate acyltransferase converts LPA into phosphatidic acid (PA or 1,2-diacyl-sn-glycerol 3-phosphate) by esterifying an acyl-group to the sn-2 position of the glycerol backbone. PA is then transferred to the inner mitochondrial membrane to continue cardiolipin synthesis. Fourth, magnesium-dependent phosphatidate cytidylyltransferase catalyzes the conversion of PA into CDP-diacylglycerol. Fifth, CDP-diacylglycerol--glycerol-3-phosphate 3-phosphatidyltransferase synthesizes phosphatidylglycerophosphate (PGP). Sixth, phosphatidylglycerophosphatase and protein-tyrosine phosphatase dephosphorylates PGP to form phosphatidylglycerol (PG). Last, cardiolipin synthase catalyzes the synthesis of cardiolipin by transferring a phosphatidyl group from a second CDP-diacylglycerol to PG. It requires a divalent metal cation cofactor.

Reactions among these elements:
1. Dihydroxyacetone phosphate + NADH => Glycerol 3-phosphate + NAD; catalyst: Glycerol-3-phosphate dehydrogenase [NAD(+)], cytoplasmic (Gpd1)
2. Lauroyl-CoA + Glycerol 3-phosphate => Coenzyme A + LysoPA(12:0/0:0); catalyst: Glycerol-3-phosphate acyltransferase (Gpam), glycerol-3-phosphate acyltransferase

Proteins:
Glycerol-3-phosphate dehydrogenase [NAD(+)], cytoplasmic (Gpd1, P13707); Glycerol-3-phosphate dehydrogenase [NAD(+)], cytoplasmic (Gpd1, Q5DTS5); 1-Acyl-sn-glycerol-3-phosphate acyltransferase epsilon (Agpat5, Q9D1E8); 1-acyl-sn-glycerol-3-phosphate acyltransferase epsilon (Agpat5, Q8CGN6); Phosphatidate cytidylyltransferase 2 (Cds2, Q99L43); Phosphatidate cytidylyltransferase 2 (Cds2, Q6NSU1); CDP-diacylglycerol--glycerol-3-phosphate 3-phosphatidyltransferase, mitochondrial (Pgs1, Q8BHF7); CDP-diacylglycerol--glycerol-3-phosphate 3-phosphatidyltransferase, mitochondrial (Pgs1, Q8R4R7); Phosphatidylglycerophosphatase and protein-tyrosine phosphatase 1 (Ptpmt1, Q66GT5); Phosphatidylglycerophosphatase and protein-tyrosine phosphatase 1 (Ptpmt1, Q9D622); Glycerol-3-phosphate acyltransferase; Cardiolipin synthase

Genes in the diagram:
Gpam, Crls1

Metabolites:
Coenzyme A; Cytidine monophosphate; Cytidine triphosphate; Dihydroxyacetone phosphate; Glycerol 3-phosphate; Hydrogen Ion; Isododecanoyl-CoA; Lauroyl-CoA; LysoPA(12:0/0:0); NAD; NADH; PG(16:0/16:0); Phosphate; Pyrophosphate; Water

References:
PMID 3027100, PMID 3755721, PMID 3015943, PMID 1721057, PMID 16682971, PMID 16141072